Klebsiella_pneumoniae_subsp._pneumoniae_HS11286_Metacyc (JunGeng/Microbiota-D3): (5Z)-dodecenoate biosynthesis II
Organism: Klebsiella pneumoniae subsp. pneumoniae HS11286
5 reactions and 6 genes.

1. trans-2-decenoyl-ACP isomerase;(2E)-dec-2-enoyl-[acp] isomerase;trans-2-decenoyl-[acyl-carrier-protein] isomerase;trans-2-decenoyl-[acyl-carrier protein] isomerase (5.3.3.14-RXN), EC 5.3.3.14
   O-(S-2E-decenoylpantetheine-4'-phosphoryl)-L-serine residue <=> Cis-delta-3-decenoyl-ACPs  (system)
   Genes: KPHS_18620 [YP_005226162.1]

2. (5Z)-3-oxo-dodec-5-enoyl-[acp] synthase;beta-keto-cis-Delta5-dodecenoyl-[acp] synthase (RXN0-2141), EC 2.3.1.179, 2.3.1.41
   Cis-delta-3-decenoyl-ACPs + Malonyl-acyl-carrierprotein- + H+ => Acyl carrier protein + CO2 + O-[S-3-oxo-(5Z-dodecenoylpantetheine)-4'-phosphoryl]-L-serine residue  (system)
   Genes: KPHS_37820 [YP_005228082.1]
   Evidence: PMID 11566998

3. 3-oxo-cis-Delta5-dodecenoyl-[acp] reductase (RXN0-2142), EC 1.1.1.100
   NADPH + H+ + O-[S-3-oxo-(5Z-dodecenoylpantetheine)-4'-phosphoryl]-L-serine residue => NADP+ + O-[S-(3R)-hydroxy-(5Z)-dodecenoylpantetheine-4'-phosphoryl]-L-serine residue  (system)
   Genes: KPHS_16560 [YP_005225956.1] or KPHS_19700 [YP_005226270.1]

4. 3-hydroxy cis Delta5-dodecenoyl-[acp] dehydratase (RXN0-2144), EC 4.2.1.59
   O-[S-(3R)-hydroxy-(5Z)-dodecenoylpantetheine-4'-phosphoryl]-L-serine residue => O-[S-(2E,5Z-dodecadienoylpantetheine)-4'-phosphoryl]-L-serine residue + H2O  (system)
   Genes: KPHS_09270 [YP_005225227.1]

5. cis-Delta5-dodecenoyl-[acp]:NAD+ oxidoreductase (RXN0-2145), EC 1.3.1.9
   NADH + H+ + O-[S-(2E,5Z-dodecadienoylpantetheine)-4'-phosphoryl]-L-serine residue => Cis-Delta5-dodecenoyl-ACPs + NAD+  (system)
   Genes: KPHS_21940 [YP_005226494.1]